A KEGG organism pathway
Organism: Salmonella enterica subsp. enterica serovar Javiana (Prokaryotes > Bacteria > Enterobacteria > Salmonella)
The steps and any description are KEGG's general ones. This genome's genes are matched to them by orthology.

Reactions
- L-Aspartate => 4-Phospho-L-aspartate. ATP + L-Aspartate <=> ADP + 4-Phospho-L-aspartate (R00480, EC 2.7.2.4). Catalysed by aspartate kinase: CFSAN001992_12785; bifunctional aspartokinase / homoserine dehydrogenase 1: thrA (CFSAN001992_11030); bifunctional aspartokinase / homoserine dehydrogenase 2: metL (CFSAN001992_13185).
- Sulfate => Adenylyl sulfate. ATP + Sulfate <=> Diphosphate + Adenylyl sulfate (R00529, EC 2.7.7.4). Catalysed by sulfate adenylyltransferase subunit 1: cysN (CFSAN001992_18870); sulfate adenylyltransferase subunit 2: CFSAN001992_18865.
- Pyruvate + L-Aspartate 4-semialdehyde => (2S,4S)-4-Hydroxy-2,3,4,5-tetrahydrodipicolinate. L-Aspartate 4-semialdehyde + Pyruvate <=> (2S,4S)-4-Hydroxy-2,3,4,5-tetrahydrodipicolinate + H2O (R10147, EC 4.3.3.7). Catalysed by 4-hydroxy-tetrahydrodipicolinate synthase: CFSAN001992_21135.
- (2S,4S)-4-Hydroxy-2,3,4,5-tetrahydrodipicolinate => 2,3,4,5-Tetrahydrodipicolinate. 2,3,4,5-Tetrahydrodipicolinate + NAD+ + H2O <=> (2S,4S)-4-Hydroxy-2,3,4,5-tetrahydrodipicolinate + NADH + H+ (R04198, EC 1.17.1.8). Catalysed by 4-hydroxy-tetrahydrodipicolinate reductase: CFSAN001992_10710.
- (2S,4S)-4-Hydroxy-2,3,4,5-tetrahydrodipicolinate => 2,3,4,5-Tetrahydrodipicolinate. 2,3,4,5-Tetrahydrodipicolinate + NADP+ + H2O <=> (2S,4S)-4-Hydroxy-2,3,4,5-tetrahydrodipicolinate + NADPH + H+ (R04199, EC 1.17.1.8). Catalysed by 4-hydroxy-tetrahydrodipicolinate reductase: CFSAN001992_10710.

Other genes on the map
- CFSAN001992_15935: aspartate-semialdehyde dehydrogenase [K00133; EC 1.2.1.11]

The pathway described above: Monobactam biosynthesis - Salmonella enterica subsp. enterica serovar Javiana
KEGG pathway senj00261
Class: Metabolism > Biosynthesis of other secondary metabolites

Monobactams are beta-lactam antibiotics containing a monocyclic beta-lactam nucleus, which is structurally different from penicillin and cephalosporin core structures with another fused ring. This diagram shows biosynthesis of nocardicin A, a naturally occurring monobactam, via the pentapeptide formed by condensation of L-4-hydroxyphenylglycine (L-pHPG), L-arginine and L-serine. Other naturally occurring monobactams are also shown but the biosynthetic pathway is not yet fully characterized. Sulfazecin and other 3-aminomonobactamic acid derivatives are derived from serine or threonine, and tabtoxinine-beta-lactam is a phytotoxin. Aztreonam, a synthetic monobactam originally isolated as SQ 26,180 from Chromobacterium violaceum, is the first clinically used monobactam.
